Tyrosine Tryptophan and Phenylalanine Metabolism in an organism or community that the file does not name
Subsystem of iYLI647 (erik40021/Modeling_iGEM), a genome-scale metabolic model of an organism or community that the file does not name. It holds 55 reactions.

1. aldehyde dehydrogenase phenylacetaldehyde NAD (ALDD19x)
   H2O + NAD+ + Phenylacetaldehyde -> 2 H + Nicotinamide adenine dinucleotide reduced + Phenylacetic_acid  (cytoplasm)

2. aldehyde dehydrogenase indole 3 acetaldehyde NAD mitochondrial (ALDD20xm), EC 1.2.1.3
   H2O + NAD+ + Indole 3 acetaldehyde -> 2 H + Nicotinamide adenine dinucleotide reduced + Indole 3 acetate  (mitochondrion)

3. aldehyde dehydrogenase indole 3 acetaldehyde NADP mitochondrial (ALDD20ym), EC 1.2.1.5
   H2O + NADP+ + Indole 3 acetaldehyde -> 2 H + Nicotinamide adenine dinucleotide phosphate reduced + Indole 3 acetate  (mitochondrion)

4. aldehyde dehydrogenase acetylaldehyde NAD mitochondrial (ALDD2xm), EC 1.2.1.3, 1.2.1.5
   H2O + NAD+ + Acetaldehyde -> 2 H + Nicotinamide adenine dinucleotide reduced + Acetate  (mitochondrion)

5. aldehyde dehydrogenase acetaldehyde NADP (ALDD2y), EC 1.2.1.-, 1.2.1.4, 1.2.1.5
   H2O + NAD+ + Acetaldehyde -> 2 H + Nicotinamide adenine dinucleotide reduced + Acetate  (cytoplasm)

6. aldehyde dehydrogenase acetylaldehyde NADP mitochondrial (ALDD2ym), EC 1.2.1.-, 1.2.1.4, 1.2.1.5
   H2O + NADP+ + Acetaldehyde -> 2 H + Nicotinamide adenine dinucleotide phosphate reduced + Acetate  (mitochondrion)

7. amidase (AMID2), EC 3.5.1.11, 3.5.1.4
   H2O + 2_Phenylacetamide -> Phenylacetic_acid + Ammonium  (cytoplasm)

8. amidase (AMID3), EC 3.5.1.4
   H2O + Indole 3 acetamide -> Indole 3 acetate + Ammonium  (cytoplasm)

9. catalase A peroxisomal (CATp), EC 1.11.1.21, 1.11.1.6
   2 Hydrogen_peroxide -> O2 + 2 H2O  (peroxisome)

10. 2 deoxy D arabino heptulosonate 7 phosphate synthetase mitochondrial (DDPAm), EC 2.5.1.54
   H2O + Phosphoenolpyruvate + D Erythrose 4 phosphate -> 2 Dehydro 3 deoxy D arabino heptonate 7 phosphate + Phosphate  (mitochondrion)

11. diamine transaminase (DIAT), EC 2.3.1.57
   Acetyl_CoA + Spermine -> H + Coenzyme_A + N1_Acetylspermine  (cytoplasm)

12. poylamine oxidase (POLYAO2), EC 1.5.3.16
   H2O + O2 + N1_Acetylspermine -> Hydrogen_peroxide + N1_Acetylspermidine + 3_Aminopropanal  (cytoplasm)

13. polyamine oxidase (POLYAO)
   H2O + O2 + N1_Acetylspermidine -> N_Acetylputrescine + Hydrogen_peroxide + 3_Aminopropanal  (cytoplasm)

14. catalase (CAT), EC 1.11.1.21, 1.11.1.6
   2 Hydrogen_peroxide -> 2 H2O + O2  (cytoplasm)

15. Indole 3 pyruvate decarboxylase (INDPYRD), EC 4.1.1.43, 4.1.1.74
   H + Indolepyruvate <-> CO2 + Indole 3 acetaldehyde  (cytoplasm)

16. aldehyde dehydrogenase indole 3 acetaldehyde NADP (ALDD20y), EC 1.2.1.5
   H2O + NADP+ + Indole 3 acetaldehyde -> 2 H + Nicotinamide adenine dinucleotide phosphate reduced + Indole 3 acetate  (cytoplasm)

17. Phenylalanyl tRNA synthetase (PHETRS), EC 6.1.1.20
   ATP + L_Phenylalanine + tRNA Phe -> AMP + Diphosphate + L Phenylalanyl tRNA Phe  (cytoplasm)

18. phenylalanyl tRNA synthetase mitochondrial (PHETRSm), EC 6.1.1.20
   ATP + L_Phenylalanine + tRNA Phe -> AMP + Diphosphate + L Phenylalanyl tRNA Phe  (mitochondrion)

19. 3 deoxy D arabino heptulosonate 7 phosphate synthetase (DDPA), EC 2.5.1.54
   H2O + Phosphoenolpyruvate + D Erythrose 4 phosphate -> Phosphate + 2 Dehydro 3 deoxy D arabino heptonate 7 phosphate  (cytoplasm)

20. 3 dehydroquinate synthase (DHQS), EC 4.2.3.4
   2 Dehydro 3 deoxy D arabino heptonate 7 phosphate -> Phosphate + 3_Dehydroquinate  (cytoplasm)

21. 3 dehydroquinate dehydratase irreversible (DHQTi), EC 4.2.1.10
   3_Dehydroquinate -> H2O + 3_Dehydroshikimate  (cytoplasm)

22. shikimate dehydrogenase (SHK3D)
   H + Nicotinamide adenine dinucleotide phosphate reduced + 3_Dehydroshikimate -> NADP+ + Shikimate  (cytoplasm)

23. shikimate kinase (SHKK), EC 2.7.1.71
   ATP + Shikimate -> H + ADP + Shikimate 5 phosphate  (cytoplasm)

24. 3 phosphoshikimate 1 carboxyvinyltransferase irreversible (PSCVTi)
   Phosphoenolpyruvate + Shikimate 5 phosphate -> Phosphate + 5 O 1 Carboxyvinyl 3 phosphoshikimate  (cytoplasm)

25. chorismate synthase (CHORS), EC 4.2.3.5
   5 O 1 Carboxyvinyl 3 phosphoshikimate -> Phosphate + chorismate  (cytoplasm)

26. chorismate mutase (CHORM), EC 5.4.99.5
   chorismate -> Prephenate  (cytoplasm)

27. prephenate dehydrogenase (PPND), EC 1.3.1.12
   NAD+ + Prephenate -> 3 4 Hydroxyphenyl pyruvate + CO2 + Nicotinamide adenine dinucleotide reduced  (cytoplasm)

28. 4 Hydroxyphenylpyruvateoxygen oxidoreductase (34HPPOR), EC 1.13.11.27
   3 4 Hydroxyphenyl pyruvate + O2 -> CO2 + Homogentisate  (cytoplasm)

29. Homogentisateoxygen 1 2 oxidoreductase decyclizing (HGNTOR), EC 1.13.11.5
   O2 + Homogentisate -> H + 4_Maleylacetoacetate  (cytoplasm)

30. maleylacetoacetate isomerase (MACACI), EC 5.2.1.2
   4_Maleylacetoacetate -> 4_Fumarylacetoacetate  (cytoplasm)

31. fumarylacetoacetase (FUMAC), EC 3.7.1.2
   H2O + 4_Fumarylacetoacetate -> H + Fumarate + Acetoacetate  (cytoplasm)

32. tyrosine transaminase (TYRTA), EC 2.6.1.1, 2.6.1.5, 2.6.1.57
   2_Oxoglutarate + L_Tyrosine <-> 3 4 Hydroxyphenyl pyruvate + L_Glutamate  (cytoplasm)

33. tyrosine transaminase irreversible (TYRTAi), EC 2.6.1.1, 2.6.1.5, 2.6.1.57
   3 4 Hydroxyphenyl pyruvate + L_Glutamate -> 2_Oxoglutarate + L_Tyrosine  (cytoplasm) Closed in the default model.

34. phenylalanine transaminase (PHETA1), EC 2.6.1.1, 2.6.1.5, 2.6.1.57
   2_Oxoglutarate + L_Phenylalanine <-> L_Glutamate + Phenylpyruvate  (cytoplasm)

35. tyrosyl tRNA synthetase (TYRTRS), EC 6.1.1.1
   ATP + L_Tyrosine + tRNA Tyr -> AMP + Diphosphate + L Tyrosyl tRNA Tyr  (cytoplasm)

36. prephenate dehydrogenase NADP (PPND2), EC 1.3.1.13
   NADP+ + Prephenate -> Nicotinamide adenine dinucleotide phosphate reduced + 3 4 Hydroxyphenyl pyruvate + CO2  (cytoplasm)

37. prephenate dehydratase (PPNDH), EC 4.2.1.51, 4.2.1.91
   H + Prephenate -> H2O + CO2 + Phenylpyruvate  (cytoplasm)

38. Spermidine acetyltransferase (SPMDAT1), EC 2.3.1.57
   Acetyl_CoA + Spermidine -> H + Coenzyme_A + N1_Acetylspermidine  (cytoplasm)

39. Tryptophanyl tRNA synthetase mitochondrial (TRPTRSm), EC 6.1.1.2
   ATP + tRNA Trp + L_Tryptophan -> AMP + Diphosphate + L Tryptophanyl tRNA Trp  (mitochondrion)

40. tyrosine transaminase mitochondrial (TYRTAm)
   2_Oxoglutarate + L_Tyrosine <-> 3 4 Hydroxyphenyl pyruvate + L_Glutamate  (mitochondrion)

41. tyrosine transaminase peroxisomal (TYRTAp)
   2_Oxoglutarate + L_Tyrosine <-> 3 4 Hydroxyphenyl pyruvate + L_Glutamate  (peroxisome)

42. tyrosyl tRNA synthetase mitochondrial (TYRTRSm), EC 6.1.1.1
   ATP + L_Tyrosine + tRNA Tyr -> AMP + Diphosphate + L Tyrosyl tRNA Tyr  (mitochondrion)

43. 3 hydroxyanthranilate 3 4 dioxygenase (3HAO), EC 1.13.11.6
   O2 + 3_Hydroxyanthranilate -> H + 2 Amino 3 carboxymuconate semialdehyde  (cytoplasm)

44. picolinic acid decarboxylase (PCLAD), EC 4.1.1.45
   H + 2 Amino 3 carboxymuconate semialdehyde -> CO2 + 2 Aminomuconate 6 semialdehyde  (cytoplasm)

45. aminomuconate semialdehyde dehydrogenase (AM6SAD), EC 1.2.1.32
   H2O + NAD+ + 2 Aminomuconate 6 semialdehyde -> 2 H + Nicotinamide adenine dinucleotide reduced + 2_Aminomuconate  (cytoplasm)

46. N Formyl L kynurenine amidohydrolase (FKYNH), EC 3.5.1.9
   H2O + L_Formylkynurenine -> H + Formate + L_Kynurenine  (cytoplasm)

47. kynureninase (KYN), EC 3.7.1.3
   H2O + L_Kynurenine -> H + L_Alanine + Anthranilate  (cytoplasm)

48. anthranilate phosphoribosyltransferase (ANPRT), EC 2.4.2.18
   5 Phospho alpha D ribose 1 diphosphate + Anthranilate -> Diphosphate + N 5 Phospho D ribosyl anthranilate  (cytoplasm)

49. phosphoribosylanthranilate isomerase irreversible (PRAIi), EC 5.3.1.24
   N 5 Phospho D ribosyl anthranilate -> 1 2 Carboxyphenylamino 1 deoxy D ribulose 5 phosphate  (cytoplasm)

50. indole 3 glycerol phosphate synthase (IGPS), EC 4.1.1.48
   H + 1 2 Carboxyphenylamino 1 deoxy D ribulose 5 phosphate -> H2O + CO2 + C 3 Indolyl glycerol 3 phosphate  (cytoplasm)

51. tryptophan synthase indoleglycerol phosphate (TRPS1), EC 4.2.1.20
   L_Serine + C 3 Indolyl glycerol 3 phosphate -> H2O + L_Tryptophan + Glyceraldehyde 3 phosphate  (cytoplasm)

52. L Tryptophanoxygen 2 3 oxidoreductase decyclizing (TRPO2), EC 1.13.11.11, 1.13.11.52
   O2 + L_Tryptophan -> L_Formylkynurenine  (cytoplasm)

53. Tryptophanyl tRNA synthetase (TRPTRS), EC 6.1.1.2
   ATP + L_Tryptophan + tRNA Trp -> AMP + Diphosphate + L Tryptophanyl tRNA Trp  (cytoplasm)

54. kynurenine 3 monooxygenase (KYN3OX), EC 1.14.13.9
   H + Nicotinamide adenine dinucleotide phosphate reduced + O2 + L_Kynurenine -> H2O + NADP+ + 3 Hydroxy L kynurenine  (cytoplasm)

55. 3 Hydroxy L kynurenine hydrolase (HKYNH), EC 3.7.1.3
   H2O + 3 Hydroxy L kynurenine -> 3_Hydroxyanthranilate + L_Alanine  (cytoplasm)